N-glycan degradation in Helicobacter pylori Hp H 18
Subsystem of AGORA2 Helicobacter pylori Hp H 18, a genome-scale metabolic model of Helicobacter pylori Hp H 18, version 2.01. It holds 3 reactions and 3 genes.
Reactions are grouped by the subsystem they have in other AGORA2 strains.

1. CMP-N-acetylneuraminate:alpha-N-acetylneuraminyl-2,3-beta-D-galactoside alpha-2,8-N-acetylneuraminyltransferase (ANANBGANANT)
   CMP-N-acetyl-beta-neuraminate(2-) + alpha-N-acetylneuraminosyl-(2->3)-beta-D-galactosyl-(1->4)-beta-D-glucosylceramide(1-) <=> CMP + GD3 + proton  (cytoplasm)
   Genes: AYS30_RS05555

2. CMP-N-acetylneuraminate:alpha-N-acetylneuraminyl-2,3-beta-D-galactoside alpha-2,8-N-acetylneuraminyltransferase (ANANGAANT)
   alpha-N-Acetylneuraminyl-2,3-beta-D-galactosyl-R + CMP-N-acetyl-beta-neuraminate(2-) <=> alpha-N-Acetylneuraminyl-2,8-alpha-N-acetylneuraminyl-2,3-beta-D- galactosyl-R + CMP + proton  (cytoplasm)
   Genes: AYS30_RS05555

3. UDP-alpha-D-galactose:D-galactosyl-(1->4)-beta-D-glucosyl-R 3-beta-galactosyltransferase (GALGGT)
   D-Galactosyl-1,4-beta-D-glucosyl-R + UDP-D-galactose(2-) <=> D-Galactosyl-1,3-beta-D-galactosyl-1,4-beta-D-glucosyl-R + proton + UDP  (cytoplasm)
   Genes: AYS30_RS05255 or WP_001142255.1

Genes: AYS30_RS05555, AYS30_RS05255, WP_001142255.1